# Metabolic pathways - Amycolatopsis roodepoortensis (part 1 of 10)
KEGG pathway aroo01100
Organism: Amycolatopsis roodepoortensis (Prokaryotes > Bacteria > Actinomycetota > Amycolatopsis)
Projected from a reference pathway through KEGG orthologs, so not all of it need apply to this organism.
Class: Pathway map

[beta-Oxidation (module M00087, complete in this genome)]
Step 1: Palmitoyl-CoA <=> trans-Hexadec-2-enoyl-CoA. Palmitoyl-CoA + FAD <=> trans-Hexadec-2-enoyl-CoA + FADH2 (R01279, EC 1.3.3.6, 1.3.8.7, 1.3.8.8). Catalysed by acyl-CoA oxidase: NQK81_31505; acyl-CoA dehydrogenase: NQK81_07520, NQK81_07765, NQK81_14830, NQK81_29680, NQK81_32330; long-chain-acyl-CoA dehydrogenase: NQK81_10145, NQK81_28000.
Step 2: trans-Hexadec-2-enoyl-CoA <=> (S)-3-Hydroxyhexadecanoyl-CoA. (S)-3-Hydroxyhexadecanoyl-CoA <=> trans-Hexadec-2-enoyl-CoA + H2O (R04738, EC 4.2.1.17). Catalysed by enoyl-CoA hydratase: NQK81_20080, NQK81_34165; 3-hydroxyacyl-CoA dehydrogenase / enoyl-CoA hydratase / 3-hydroxybutyryl-CoA epimerase: NQK81_32355.
Step 3: (S)-3-Hydroxyhexadecanoyl-CoA <=> 3-Oxopalmitoyl-CoA. (S)-3-Hydroxyhexadecanoyl-CoA + NAD+ <=> 3-Oxopalmitoyl-CoA + NADH + H+ (R04737, EC 1.1.1.35). Catalysed by 3-hydroxyacyl-CoA dehydrogenase / enoyl-CoA hydratase / 3-hydroxybutyryl-CoA epimerase: NQK81_32355.
Step 4: 3-Oxopalmitoyl-CoA <=> Tetradecanoyl-CoA + Acetyl-CoA. Tetradecanoyl-CoA + Acetyl-CoA <=> CoA + 3-Oxopalmitoyl-CoA (R03991, EC 2.3.1.16). Catalysed by acetyl-CoA acyltransferase: NQK81_09715, NQK81_09835, NQK81_03240, NQK81_09245, NQK81_16455.
Step 5: Tetradecanoyl-CoA <=> trans-Tetradec-2-enoyl-CoA. Tetradecanoyl-CoA + FAD <=> trans-Tetradec-2-enoyl-CoA + FADH2 (R03990, EC 1.3.3.6, 1.3.8.7, 1.3.8.8). Catalysed by acyl-CoA oxidase: NQK81_31505; acyl-CoA dehydrogenase: NQK81_07520, NQK81_07765, NQK81_14830, NQK81_29680, NQK81_32330; long-chain-acyl-CoA dehydrogenase: NQK81_10145, NQK81_28000.
Step 6: trans-Tetradec-2-enoyl-CoA <=> (S)-3-Hydroxytetradecanoyl-CoA. (S)-3-Hydroxytetradecanoyl-CoA <=> trans-Tetradec-2-enoyl-CoA + H2O (R04740, EC 4.2.1.17). Catalysed by enoyl-CoA hydratase: NQK81_20080, NQK81_34165; 3-hydroxyacyl-CoA dehydrogenase / enoyl-CoA hydratase / 3-hydroxybutyryl-CoA epimerase: NQK81_32355.
Step 7: (S)-3-Hydroxytetradecanoyl-CoA <=> 3-Oxotetradecanoyl-CoA. (S)-3-Hydroxytetradecanoyl-CoA + NAD+ <=> 3-Oxotetradecanoyl-CoA + NADH (R04739, EC 1.1.1.35). Catalysed by 3-hydroxyacyl-CoA dehydrogenase / enoyl-CoA hydratase / 3-hydroxybutyryl-CoA epimerase: NQK81_32355.
Step 8: 3-Oxotetradecanoyl-CoA <=> Lauroyl-CoA + Acetyl-CoA. Lauroyl-CoA + Acetyl-CoA <=> CoA + 3-Oxotetradecanoyl-CoA (R03858, EC 2.3.1.16). Catalysed by acetyl-CoA acyltransferase: NQK81_09715, NQK81_09835, NQK81_03240, NQK81_09245, NQK81_16455.
Step 9: Lauroyl-CoA <=> 2-trans-Dodecenoyl-CoA. Lauroyl-CoA + FAD <=> 2-trans-Dodecenoyl-CoA + FADH2 (R03857, EC 1.3.3.6, 1.3.8.7, 1.3.8.8). Catalysed by acyl-CoA oxidase: NQK81_31505; acyl-CoA dehydrogenase: NQK81_07520, NQK81_07765, NQK81_14830, NQK81_29680, NQK81_32330; long-chain-acyl-CoA dehydrogenase: NQK81_10145, NQK81_28000.
Step 10: 2-trans-Dodecenoyl-CoA <=> (S)-3-Hydroxydodecanoyl-CoA. (S)-3-Hydroxydodecanoyl-CoA <=> 2-trans-Dodecenoyl-CoA + H2O (R04170, EC 4.2.1.17). Catalysed by enoyl-CoA hydratase: NQK81_20080, NQK81_34165; 3-hydroxyacyl-CoA dehydrogenase / enoyl-CoA hydratase / 3-hydroxybutyryl-CoA epimerase: NQK81_32355.
Step 11: (S)-3-Hydroxydodecanoyl-CoA <=> 3-Oxododecanoyl-CoA. (S)-3-Hydroxydodecanoyl-CoA + NAD+ <=> 3-Oxododecanoyl-CoA + NADH + H+ (R04741, EC 1.1.1.35). Catalysed by 3-hydroxyacyl-CoA dehydrogenase / enoyl-CoA hydratase / 3-hydroxybutyryl-CoA epimerase: NQK81_32355.
Step 12: 3-Oxododecanoyl-CoA <=> Decanoyl-CoA + Acetyl-CoA. Decanoyl-CoA + Acetyl-CoA <=> CoA + 3-Oxododecanoyl-CoA (R04742, EC 2.3.1.16). Catalysed by acetyl-CoA acyltransferase: NQK81_09715, NQK81_09835, NQK81_03240, NQK81_09245, NQK81_16455.
Step 13: Decanoyl-CoA <=> trans-Dec-2-enoyl-CoA. Decanoyl-CoA + FAD <=> trans-Dec-2-enoyl-CoA + FADH2 (R04754, EC 1.3.3.6, 1.3.8.7, 1.3.8.8). Catalysed by acyl-CoA oxidase: NQK81_31505; acyl-CoA dehydrogenase: NQK81_07520, NQK81_07765, NQK81_14830, NQK81_29680, NQK81_32330; long-chain-acyl-CoA dehydrogenase: NQK81_10145, NQK81_28000.
Step 14: trans-Dec-2-enoyl-CoA <=> (S)-Hydroxydecanoyl-CoA. (S)-Hydroxydecanoyl-CoA <=> trans-Dec-2-enoyl-CoA + H2O (R04744, EC 4.2.1.17). Catalysed by enoyl-CoA hydratase: NQK81_20080, NQK81_34165; 3-hydroxyacyl-CoA dehydrogenase / enoyl-CoA hydratase / 3-hydroxybutyryl-CoA epimerase: NQK81_32355.
Step 15: (S)-Hydroxydecanoyl-CoA <=> 3-Oxodecanoyl-CoA. Reaction R04743. No gene is listed for this step.
Step 16: 3-Oxodecanoyl-CoA <=> Octanoyl-CoA + Acetyl-CoA. Octanoyl-CoA + Acetyl-CoA <=> CoA + 3-Oxodecanoyl-CoA (R03778, EC 2.3.1.16). Catalysed by acetyl-CoA acyltransferase: NQK81_09715, NQK81_09835, NQK81_03240, NQK81_09245, NQK81_16455.
Step 17: Octanoyl-CoA <=> trans-Oct-2-enoyl-CoA. Octanoyl-CoA + FAD <=> trans-Oct-2-enoyl-CoA + FADH2 (R03777, EC 1.3.3.6, 1.3.8.7, 1.3.8.8). Catalysed by acyl-CoA oxidase: NQK81_31505; acyl-CoA dehydrogenase: NQK81_07520, NQK81_07765, NQK81_14830, NQK81_29680, NQK81_32330; long-chain-acyl-CoA dehydrogenase: NQK81_10145, NQK81_28000.
Step 18: trans-Oct-2-enoyl-CoA <=> (S)-3-Hydroxyoctanoyl-CoA. (S)-3-Hydroxyoctanoyl-CoA <=> trans-Oct-2-enoyl-CoA + H2O (R04746, EC 4.2.1.17). Catalysed by enoyl-CoA hydratase: NQK81_20080, NQK81_34165; 3-hydroxyacyl-CoA dehydrogenase / enoyl-CoA hydratase / 3-hydroxybutyryl-CoA epimerase: NQK81_32355.
Step 19: (S)-3-Hydroxyoctanoyl-CoA <=> 3-Oxooctanoyl-CoA. (S)-3-Hydroxyoctanoyl-CoA + NAD+ <=> 3-Oxooctanoyl-CoA + NADH + H+ (R04745, EC 1.1.1.35). Catalysed by 3-hydroxyacyl-CoA dehydrogenase / enoyl-CoA hydratase / 3-hydroxybutyryl-CoA epimerase: NQK81_32355.
Step 20: 3-Oxooctanoyl-CoA <=> Hexanoyl-CoA + Acetyl-CoA. Hexanoyl-CoA + Acetyl-CoA <=> CoA + 3-Oxooctanoyl-CoA (R04747, EC 2.3.1.16). Catalysed by acetyl-CoA acyltransferase: NQK81_09715, NQK81_09835, NQK81_03240, NQK81_09245, NQK81_16455.
Step 21: Hexanoyl-CoA <=> trans-Hex-2-enoyl-CoA. Hexanoyl-CoA + FAD <=> trans-Hex-2-enoyl-CoA + FADH2 (R04751, EC 1.3.3.6, 1.3.8.7, 1.3.8.8). Catalysed by acyl-CoA oxidase: NQK81_31505; acyl-CoA dehydrogenase: NQK81_07520, NQK81_07765, NQK81_14830, NQK81_29680, NQK81_32330; long-chain-acyl-CoA dehydrogenase: NQK81_10145, NQK81_28000.
Step 22: trans-Hex-2-enoyl-CoA <=> (S)-Hydroxyhexanoyl-CoA. (S)-Hydroxyhexanoyl-CoA <=> trans-Hex-2-enoyl-CoA + H2O (R04749, EC 4.2.1.17). Catalysed by enoyl-CoA hydratase: NQK81_20080, NQK81_34165; 3-hydroxyacyl-CoA dehydrogenase / enoyl-CoA hydratase / 3-hydroxybutyryl-CoA epimerase: NQK81_32355.
Step 23: (S)-Hydroxyhexanoyl-CoA <=> 3-Oxohexanoyl-CoA. (S)-Hydroxyhexanoyl-CoA + NAD+ <=> 3-Oxohexanoyl-CoA + NADH + H+ (R04748, EC 1.1.1.35). Catalysed by 3-hydroxyacyl-CoA dehydrogenase / enoyl-CoA hydratase / 3-hydroxybutyryl-CoA epimerase: NQK81_32355.
Step 24: 3-Oxohexanoyl-CoA <=> Butanoyl-CoA + Acetyl-CoA. Acetyl-CoA + Butanoyl-CoA <=> CoA + 3-Oxohexanoyl-CoA (R01177, EC 2.3.1.16, 2.3.1.9). Catalysed by acetyl-CoA C-acetyltransferase: NQK81_02350, NQK81_09690, NQK81_09715, NQK81_09835, NQK81_24910, NQK81_31375, NQK81_32350, NQK81_33980; acetyl-CoA acyltransferase: NQK81_09715, NQK81_09835, NQK81_03240, NQK81_09245, NQK81_16455.
Step 25: Butanoyl-CoA <=> Crotonoyl-CoA. Butanoyl-CoA + FAD <=> FADH2 + Crotonoyl-CoA (R01175, EC 1.3.3.6, 1.3.8.7). Catalysed by acyl-CoA oxidase: NQK81_31505; acyl-CoA dehydrogenase: NQK81_07520, NQK81_07765, NQK81_14830, NQK81_29680, NQK81_32330.
Step 26: Crotonoyl-CoA <=> (S)-3-Hydroxybutanoyl-CoA. (S)-3-Hydroxybutanoyl-CoA <=> Crotonoyl-CoA + H2O (R03026, EC 4.2.1.17). Catalysed by enoyl-CoA hydratase: NQK81_20080, NQK81_34165; 3-hydroxyacyl-CoA dehydrogenase / enoyl-CoA hydratase / 3-hydroxybutyryl-CoA epimerase: NQK81_32355.
Step 27: (S)-3-Hydroxybutanoyl-CoA <=> Acetoacetyl-CoA. (S)-3-Hydroxybutanoyl-CoA + NAD+ <=> Acetoacetyl-CoA + NADH + H+ (R01975, EC 1.1.1.35). Catalysed by 3-hydroxyacyl-CoA dehydrogenase / enoyl-CoA hydratase / 3-hydroxybutyryl-CoA epimerase: NQK81_32355.
Step 28: Acetoacetyl-CoA <=> Acetyl-CoA. 2 Acetyl-CoA <=> CoA + Acetoacetyl-CoA (R00238, EC 2.3.1.16, 2.3.1.9). Catalysed by acetyl-CoA C-acetyltransferase: NQK81_02350, NQK81_09690, NQK81_09715, NQK81_09835, NQK81_24910, NQK81_31375, NQK81_32350, NQK81_33980; acetyl-CoA acyltransferase: NQK81_09715, NQK81_09835, NQK81_03240, NQK81_09245, NQK81_16455.

[Citrate cycle (TCA cycle, Krebs cycle) (module M00009, complete in this genome)]
Step 1: Acetyl-CoA + Oxaloacetate <=> Citrate. Citrate + CoA <=> Acetyl-CoA + H2O + Oxaloacetate (R00351, EC 2.3.3.1). Catalysed by citrate synthase: NQK81_29385, NQK81_29565.
Step 2: Citrate <=> Isocitrate. Citrate <=> cis-Aconitate + H2O (R01325, EC 4.2.1.3). Catalysed by aconitate hydratase: NQK81_03760. Then: Isocitrate <=> cis-Aconitate + H2O (R01900, EC 4.2.1.3). Catalysed by aconitate hydratase: NQK81_03760. Alternatively: Citrate <=> Isocitrate (R01324, EC 4.2.1.3). Catalysed by aconitate hydratase: NQK81_03760.
Step 3: Isocitrate <=> 2-Oxoglutarate. Isocitrate + NADP+ <=> Oxalosuccinate + NADPH + H+ (R01899, EC 1.1.1.42). Catalysed by isocitrate dehydrogenase: NQK81_18695. Then: Oxalosuccinate <=> 2-Oxoglutarate + CO2 (R00268, EC 1.1.1.42). Catalysed by isocitrate dehydrogenase: NQK81_18695. Alternatively: Isocitrate + NADP+ <=> 2-Oxoglutarate + CO2 + NADPH + H+ (R00267, EC 1.1.1.42). Catalysed by isocitrate dehydrogenase: NQK81_18695.
Step 4: 2-Oxoglutarate + Enzyme N6-(lipoyl)lysine => [Dihydrolipoyllysine-residue succinyltransferase] S-succinyldihydrolipoyllysine. 2-Oxoglutarate + Thiamin diphosphate <=> 3-Carboxy-1-hydroxypropyl-ThPP + CO2 (R00621, EC 1.2.4.2). Catalysed by multifunctional 2-oxoglutarate metabolism enzyme: NQK81_32195. Then: 3-Carboxy-1-hydroxypropyl-ThPP + Enzyme N6-(lipoyl)lysine <=> [Dihydrolipoyllysine-residue succinyltransferase] S-succinyldihydrolipoyllysine + Thiamin diphosphate (R03316, EC 1.2.4.2). Catalysed by multifunctional 2-oxoglutarate metabolism enzyme: NQK81_32195. Alternatively: 2-Oxoglutarate + Enzyme N6-(lipoyl)lysine <=> [Dihydrolipoyllysine-residue succinyltransferase] S-succinyldihydrolipoyllysine + CO2 (R01700, EC 1.2.4.2). Catalysed by multifunctional 2-oxoglutarate metabolism enzyme: NQK81_32195.
Step 5: [Dihydrolipoyllysine-residue succinyltransferase] S-succinyldihydrolipoyllysine => Succinyl-CoA + Enzyme N6-(dihydrolipoyl)lysine. Succinyl-CoA + Enzyme N6-(dihydrolipoyl)lysine <=> CoA + [Dihydrolipoyllysine-residue succinyltransferase] S-succinyldihydrolipoyllysine (R02570, EC 2.3.1.61). Catalysed by multifunctional 2-oxoglutarate metabolism enzyme: NQK81_32195.
Step 6: Enzyme N6-(dihydrolipoyl)lysine <=> Enzyme N6-(lipoyl)lysine. Enzyme N6-(dihydrolipoyl)lysine + NAD+ <=> Enzyme N6-(lipoyl)lysine + NADH + H+ (R07618, EC 1.8.1.4). Catalysed by dihydrolipoyl dehydrogenase: lpdA (NQK81_14050), lpdA (NQK81_37940).
Alternative to steps 4-5: 2-Oxoglutarate <=> Succinyl-CoA. 2 Reduced ferredoxin + Succinyl-CoA + CO2 + 2 H+ <=> 2 Oxidized ferredoxin + 2-Oxoglutarate + CoA (R01197, EC 1.2.7.11, 1.2.7.3). Catalysed by 2-oxoglutarate/2-oxoacid ferredoxin oxidoreductase subunit alpha: NQK81_20085; 2-oxoglutarate/2-oxoacid ferredoxin oxidoreductase subunit beta: NQK81_20090.
Step 7: Succinyl-CoA <=> Succinate. ATP + Succinate + CoA <=> ADP + Orthophosphate + Succinyl-CoA (R00405, EC 6.2.1.5). Catalysed by succinyl-CoA synthetase alpha subunit: sucD (NQK81_18890), sucD (NQK81_44185); succinyl-CoA synthetase beta subunit: sucC (NQK81_18895), sucC (NQK81_44190).
Step 8: Succinate <=> Fumarate. Quinone + Succinate <=> Hydroquinone + Fumarate (R02164, EC 1.3.5.1). Catalysed by succinate dehydrogenase flavoprotein subunit: NQK81_10650, sdhA (NQK81_18605); succinate dehydrogenase iron-sulfur subunit: NQK81_10645, NQK81_18610; succinate dehydrogenase cytochrome b subunit: sdhC (NQK81_18595); succinate dehydrogenase membrane anchor subunit: NQK81_18600.
Step 9: Fumarate <=> (S)-Malate. (S)-Malate <=> Fumarate + H2O (R01082, EC 4.2.1.2). Catalysed by fumarate hydratase, class I: NQK81_09605; fumarate hydratase, class II: NQK81_31600.
Step 10: (S)-Malate <=> Oxaloacetate. (S)-Malate + NAD+ <=> Oxaloacetate + NADH + H+ (R00342, EC 1.1.1.37). Catalysed by malate dehydrogenase: NQK81_00370.

[Pentose phosphate pathway (Pentose phosphate cycle) (module M00004, complete in this genome)]
Step 1: beta-D-Glucose 6-phosphate <=> D-Glucono-1,5-lactone 6-phosphate. beta-D-Glucose 6-phosphate + NADP+ <=> D-Glucono-1,5-lactone 6-phosphate + NADPH + H+ (R02736, EC 1.1.1.363, 1.1.1.49). Catalysed by glucose-6-phosphate 1-dehydrogenase: zwf (NQK81_08115). Alternatively: beta-D-Glucose 6-phosphate + NAD+ <=> D-Glucono-1,5-lactone 6-phosphate + NADH + H+ (R10907, EC 1.1.1.363). Catalysed by glucose-6-phosphate 1-dehydrogenase: zwf.
Step 2: D-Glucono-1,5-lactone 6-phosphate <=> 6-Phospho-D-gluconate. D-Glucono-1,5-lactone 6-phosphate + H2O <=> 6-Phospho-D-gluconate (R02035, EC 3.1.1.31). Catalysed by 6-phosphogluconolactonase: pgl (NQK81_08125); 6-phosphogluconolactonase: NQK81_04265, NQK81_41445.
Step 3: 6-Phospho-D-gluconate <=> D-Ribulose 5-phosphate. 6-Phospho-D-gluconate + NADP+ <=> D-Ribulose 5-phosphate + CO2 + NADPH + H+ (R01528, EC 1.1.1.44). Catalysed by 6-phosphogluconate dehydrogenase: gndA (NQK81_20775), gnd (NQK81_25640). Alternatively: 6-Phospho-D-gluconate + NAD+ <=> D-Ribulose 5-phosphate + CO2 + NADH + H+ (R10221, EC 1.1.1.343). Catalysed by 6-phosphogluconate dehydrogenase: gndA, gnd.
Step 4: D-Ribulose 5-phosphate <=> D-Xylulose 5-phosphate (R01529, EC 5.1.3.1). Catalysed by ribulose-phosphate 3-epimerase: rpe (NQK81_08315).
Step 5: From the product of step 3: D-Ribulose 5-phosphate <=> D-Ribose 5-phosphate. D-Ribose 5-phosphate <=> D-Ribulose 5-phosphate (R01056, EC 5.3.1.6). Catalysed by ribose 5-phosphate isomerase B: NQK81_13035, NQK81_22465, NQK81_33745.
Step 6: D-Ribose 5-phosphate + D-Xylulose 5-phosphate <=> Sedoheptulose 7-phosphate + D-Glyceraldehyde 3-phosphate. Sedoheptulose 7-phosphate + D-Glyceraldehyde 3-phosphate <=> D-Ribose 5-phosphate + D-Xylulose 5-phosphate (R01641, EC 2.2.1.1). Catalysed by transketolase: tkt (NQK81_08100), NQK81_38420.
Step 7: Sedoheptulose 7-phosphate + D-Glyceraldehyde 3-phosphate <=> D-Erythrose 4-phosphate + D-Fructose 6-phosphate (R08575, EC 2.2.1.2). Catalysed by transaldolase: tal (NQK81_08105).
Step 8: D-Erythrose 4-phosphate + D-Xylulose 5-phosphate <=> D-Fructose 6-phosphate + D-Glyceraldehyde 3-phosphate. D-Fructose 6-phosphate + D-Glyceraldehyde 3-phosphate <=> D-Erythrose 4-phosphate + D-Xylulose 5-phosphate (R01067, EC 2.2.1.1). Catalysed by transketolase: tkt, NQK81_38420.
Step 9: D-Fructose 6-phosphate <=> alpha-D-Glucose 6-phosphate. alpha-D-Glucose 6-phosphate <=> D-Fructose 6-phosphate (R13199, EC 5.3.1.9). Catalysed by glucose-6-phosphate isomerase: NQK81_08110.
Step 10: alpha-D-Glucose 6-phosphate <=> beta-D-Glucose 6-phosphate (R02739, EC 5.3.1.9). Catalysed by glucose-6-phosphate isomerase: NQK81_08110.

[Valine/isoleucine biosynthesis, pyruvate => valine / 2-oxobutanoate => isoleucine (module M00019, complete in this genome)]
Step 1: Pyruvate <=> (S)-2-Acetolactate. (S)-2-Acetolactate + CO2 <=> 2 Pyruvate (R00226, EC 2.2.1.6). Catalysed by acetolactate synthase I/II/III large subunit: NQK81_09295, NQK81_21035, NQK81_32400, NQK81_32540, NQK81_34600; acetolactate synthase I/III small subunit: ilvN (NQK81_34605).
Step 2: (S)-2-Acetolactate <=> 3-Hydroxy-3-methyl-2-oxobutanoic acid (R05071, EC 1.1.1.86). Catalysed by ketol-acid reductoisomerase: ilvC (NQK81_34610).
Step 3: 3-Hydroxy-3-methyl-2-oxobutanoic acid => (R)-2,3-Dihydroxy-3-methylbutanoate. (R)-2,3-Dihydroxy-3-methylbutanoate + NADP+ <=> 3-Hydroxy-3-methyl-2-oxobutanoic acid + NADPH + H+ (R04440, EC 1.1.1.86). Catalysed by ketol-acid reductoisomerase: ilvC.
Alternative to steps 2-3: (S)-2-Acetolactate => (R)-2,3-Dihydroxy-3-methylbutanoate. (R)-2,3-Dihydroxy-3-methylbutanoate + NADP+ <=> (S)-2-Acetolactate + NADPH + H+ (R04439, EC 1.1.1.86). Catalysed by ketol-acid reductoisomerase: ilvC.
Step 4: (R)-2,3-Dihydroxy-3-methylbutanoate <=> 3-Methyl-2-oxobutanoic acid. (R)-2,3-Dihydroxy-3-methylbutanoate <=> 3-Methyl-2-oxobutanoic acid + H2O (R04441, EC 4.2.1.9). Catalysed by dihydroxy-acid dehydratase: ilvD (NQK81_04545), ilvD (NQK81_34590).
Step 5: 3-Methyl-2-oxobutanoic acid <=> L-Valine. L-Valine + 2-Oxoglutarate <=> 3-Methyl-2-oxobutanoic acid + L-Glutamate (R01214, EC 2.6.1.42). Catalysed by branched-chain amino acid aminotransferase: NQK81_37975.
Step 6: New starting compound: 2-Oxobutanoate <=> (S)-2-Aceto-2-hydroxybutanoate. Pyruvate + 2-Oxobutanoate <=> (S)-2-Aceto-2-hydroxybutanoate + CO2 (R08648, EC 2.2.1.6). Catalysed by acetolactate synthase I/II/III large subunit: NQK81_09295, NQK81_21035, NQK81_32400, NQK81_32540, NQK81_34600; acetolactate synthase I/III small subunit: ilvN.
Step 7: (S)-2-Aceto-2-hydroxybutanoate <=> (R)-3-Hydroxy-3-methyl-2-oxopentanoate (R05069, EC 1.1.1.86). Catalysed by ketol-acid reductoisomerase: ilvC.
Step 8: (R)-3-Hydroxy-3-methyl-2-oxopentanoate => (R)-2,3-Dihydroxy-3-methylpentanoate. (R)-2,3-Dihydroxy-3-methylpentanoate + NADP+ <=> (R)-3-Hydroxy-3-methyl-2-oxopentanoate + NADPH + H+ (R05068, EC 1.1.1.86). Catalysed by ketol-acid reductoisomerase: ilvC.
Step 9: (R)-2,3-Dihydroxy-3-methylpentanoate <=> (S)-3-Methyl-2-oxopentanoic acid. (R)-2,3-Dihydroxy-3-methylpentanoate <=> (S)-3-Methyl-2-oxopentanoic acid + H2O (R05070, EC 4.2.1.9). Catalysed by dihydroxy-acid dehydratase: ilvD.
Step 10: (S)-3-Methyl-2-oxopentanoic acid <=> L-Isoleucine. L-Isoleucine + 2-Oxoglutarate <=> (S)-3-Methyl-2-oxopentanoic acid + L-Glutamate (R02199, EC 2.6.1.42). Catalysed by branched-chain amino acid aminotransferase: NQK81_37975.

[De novo purine biosynthesis, PRPP + glutamine => IMP (module M00048, complete in this genome)]
Step 1: 5-Phospho-alpha-D-ribose 1-diphosphate + L-Glutamine <=> 5-Phosphoribosylamine. 5-Phosphoribosylamine + Diphosphate + L-Glutamate <=> L-Glutamine + 5-Phospho-alpha-D-ribose 1-diphosphate + H2O (R01072, EC 2.4.2.14). Catalysed by amidophosphoribosyltransferase: purF (NQK81_23910).
Step 2: 5-Phosphoribosylamine <=> 5'-Phosphoribosylglycinamide. ATP + 5-Phosphoribosylamine + Glycine <=> ADP + Orthophosphate + 5'-Phosphoribosylglycinamide (R04144, EC 6.3.4.13). Catalysed by phosphoribosylamine---glycine ligase: purD (NQK81_24165).
Step 3: 5'-Phosphoribosylglycinamide <=> 5'-Phosphoribosyl-N-formylglycinamide. 10-Formyltetrahydrofolate + 5'-Phosphoribosylglycinamide <=> Tetrahydrofolate + 5'-Phosphoribosyl-N-formylglycinamide (R04325, EC 2.1.2.2). Catalysed by phosphoribosylglycinamide formyltransferase 1: purN (NQK81_18875).
Step 4: 5'-Phosphoribosyl-N-formylglycinamide <=> 2-(Formamido)-N1-(5'-phosphoribosyl)acetamidine. ATP + 5'-Phosphoribosyl-N-formylglycinamide + L-Glutamine + H2O <=> ADP + Orthophosphate + 2-(Formamido)-N1-(5'-phosphoribosyl)acetamidine + L-Glutamate (R04463, EC 6.3.5.3). Catalysed by phosphoribosylformylglycinamidine synthase subunit PurS: purS (NQK81_23990); phosphoribosylformylglycinamidine synthase subunit PurQ / glutaminase: purQ (NQK81_23985); phosphoribosylformylglycinamidine synthase subunit PurL: purL (NQK81_23970).
Step 5: 2-(Formamido)-N1-(5'-phosphoribosyl)acetamidine <=> Aminoimidazole ribotide. ATP + 2-(Formamido)-N1-(5'-phosphoribosyl)acetamidine <=> ADP + Orthophosphate + Aminoimidazole ribotide (R04208, EC 6.3.3.1). Catalysed by phosphoribosylformylglycinamidine cyclo-ligase: purM (NQK81_23905).
Step 6: Aminoimidazole ribotide <=> 5-Carboxyamino-1-(5-phospho-D-ribosyl)imidazole. ATP + Aminoimidazole ribotide + HCO3- <=> ADP + Orthophosphate + 5-Carboxyamino-1-(5-phospho-D-ribosyl)imidazole (R07404, EC 6.3.4.18). Catalysed by 5-(carboxyamino)imidazole ribonucleotide synthase: NQK81_18000.
Step 7: 5-Carboxyamino-1-(5-phospho-D-ribosyl)imidazole <=> 1-(5-Phospho-D-ribosyl)-5-amino-4-imidazolecarboxylate (R07405, EC 5.4.99.18). Catalysed by 5-(carboxyamino)imidazole ribonucleotide mutase: purE (NQK81_17995).
Step 8: 1-(5-Phospho-D-ribosyl)-5-amino-4-imidazolecarboxylate <=> 1-(5'-Phosphoribosyl)-5-amino-4-(N-succinocarboxamide)-imidazole. ATP + 1-(5-Phospho-D-ribosyl)-5-amino-4-imidazolecarboxylate + L-Aspartate <=> ADP + Orthophosphate + 1-(5'-Phosphoribosyl)-5-amino-4-(N-succinocarboxamide)-imidazole (R04591, EC 6.3.2.6). Catalysed by phosphoribosylaminoimidazole-succinocarboxamide synthase: NQK81_24040, NQK81_38000.
Step 9: 1-(5'-Phosphoribosyl)-5-amino-4-(N-succinocarboxamide)-imidazole <=> 1-(5'-Phosphoribosyl)-5-amino-4-imidazolecarboxamide. 1-(5'-Phosphoribosyl)-5-amino-4-(N-succinocarboxamide)-imidazole <=> Fumarate + 1-(5'-Phosphoribosyl)-5-amino-4-imidazolecarboxamide (R04559, EC 4.3.2.2). Catalysed by adenylosuccinate lyase: purB (NQK81_24080).
Step 10: 1-(5'-Phosphoribosyl)-5-amino-4-imidazolecarboxamide <=> 1-(5'-Phosphoribosyl)-5-formamido-4-imidazolecarboxamide. 10-Formyltetrahydrofolate + 1-(5'-Phosphoribosyl)-5-amino-4-imidazolecarboxamide <=> Tetrahydrofolate + 1-(5'-Phosphoribosyl)-5-formamido-4-imidazolecarboxamide (R04560, EC 2.1.2.3). Catalysed by phosphoribosylaminoimidazolecarboxamide formyltransferase / IMP cyclohydrolase: purH (NQK81_18870).
Step 11: 1-(5'-Phosphoribosyl)-5-formamido-4-imidazolecarboxamide <=> IMP. IMP + H2O <=> 1-(5'-Phosphoribosyl)-5-formamido-4-imidazolecarboxamide (R01127, EC 3.5.4.10). Catalysed by phosphoribosylaminoimidazolecarboxamide formyltransferase / IMP cyclohydrolase: purH.

[Glycolysis (Embden-Meyerhof pathway), glucose => pyruvate (module M00001, complete in this genome)]
Step 1: alpha-D-Glucose <=> alpha-D-Glucose 6-phosphate. ATP + alpha-D-Glucose <=> ADP + alpha-D-Glucose 6-phosphate (R01786, EC 2.7.1.2). Catalysed by glucokinase: NQK81_10265, NQK81_14545. Alternatively: Polyphosphate + alpha-D-Glucose <=> Polyphosphate + alpha-D-Glucose 6-phosphate (R02189, EC 2.7.1.63). Catalysed by polyphosphate glucokinase: NQK81_09425.
Step 2: alpha-D-Glucose 6-phosphate <=> D-Fructose 6-phosphate. Reaction R13199 (NQK81_08110), as in step 9 of module M00004.
Step 3: D-Fructose 6-phosphate <=> D-Fructose 1,6-bisphosphate. ATP + D-Fructose 6-phosphate <=> ADP + D-Fructose 1,6-bisphosphate (R00756, EC 2.7.1.11). Catalysed by ATP-dependent phosphofructokinase / diphosphate-dependent phosphofructokinase: NQK81_10225.
Step 4: D-Fructose 1,6-bisphosphate <=> Glycerone phosphate + D-Glyceraldehyde 3-phosphate (R01068, EC 4.1.2.13). Catalysed by fructose-bisphosphate aldolase, class II: fbaA (NQK81_24280), NQK81_40890.
Step 5: Glycerone phosphate <=> D-Glyceraldehyde 3-phosphate. D-Glyceraldehyde 3-phosphate <=> Glycerone phosphate (R01015, EC 5.3.1.1). Catalysed by triosephosphate isomerase (TIM): tpiA (NQK81_08145).
Step 6: D-Glyceraldehyde 3-phosphate <=> 3-Phospho-D-glyceroyl phosphate. D-Glyceraldehyde 3-phosphate + Orthophosphate + NAD+ <=> 3-Phospho-D-glyceroyl phosphate + NADH + H+ (R01061, EC 1.2.1.12). Catalysed by glyceraldehyde 3-phosphate dehydrogenase (phosphorylating): gap (NQK81_08155).
Step 7: 3-Phospho-D-glyceroyl phosphate <=> 3-Phospho-D-glycerate. ATP + 3-Phospho-D-glycerate <=> ADP + 3-Phospho-D-glyceroyl phosphate (R01512, EC 2.7.2.3). Catalysed by phosphoglycerate kinase: NQK81_08150.
Step 8: 3-Phospho-D-glycerate <=> 2-Phospho-D-glycerate. 2-Phospho-D-glycerate <=> 3-Phospho-D-glycerate (R01518, EC 5.4.2.11). Catalysed by 2,3-bisphosphoglycerate-dependent phosphoglycerate mutase: NQK81_18125, NQK81_20505.
Step 9: 2-Phospho-D-glycerate <=> Phosphoenolpyruvate. 2-Phospho-D-glycerate <=> Phosphoenolpyruvate + H2O (R00658, EC 4.2.1.11). Catalysed by enolase 1/2/3: eno (NQK81_31155).
Step 10: Phosphoenolpyruvate <=> Pyruvate. ATP + Pyruvate <=> ADP + Phosphoenolpyruvate (R00200, EC 2.7.1.40). Catalysed by pyruvate kinase: pyk (NQK81_10190).

[Cobalamin biosynthesis, aerobic, uroporphyrinogen III => precorrin 2 => cobyrinate a,c-diamide (module M00925, complete in this genome)]
Step 1: Uroporphyrinogen III <=> Precorrin 2. 2 S-Adenosyl-L-methionine + Uroporphyrinogen III <=> 2 S-Adenosyl-L-homocysteine + Precorrin 2 (R03194, EC 2.1.1.107). Catalysed by uroporphyrin-III C-methyltransferase / precorrin-2 dehydrogenase / sirohydrochlorin ferrochelatase: cobA (NQK81_04005); uroporphyrinogen III methyltransferase / synthase: NQK81_20390.
Step 2: Precorrin 2 <=> Precorrin 3A. S-Adenosyl-L-methionine + Precorrin 2 <=> S-Adenosyl-L-homocysteine + Precorrin 3A + H+ (R03948, EC 2.1.1.130). Catalysed by precorrin-2 C20-methyltransferase / precorrin-3B C17-methyltransferase: NQK81_14660.
Step 3: Precorrin 3A <=> Precorrin 3B. Precorrin 3A + Oxygen + NADH + H+ <=> Precorrin 3B + NAD+ + H2O (R05217, EC 1.14.13.83). Catalysed by precorrin-3B synthase: NQK81_14670.
Step 4: Precorrin 3B <=> Precorrin 4. S-Adenosyl-L-methionine + Precorrin 3B <=> S-Adenosyl-L-homocysteine + Precorrin 4 (R05180, EC 2.1.1.131). Catalysed by precorrin-2 C20-methyltransferase / precorrin-3B C17-methyltransferase: NQK81_14660.
Step 5: Precorrin 4 <=> Precorrin 5. S-Adenosyl-L-methionine + Precorrin 4 <=> S-Adenosyl-L-homocysteine + Precorrin 5 (R05181, EC 2.1.1.133). Catalysed by precorrin-4/cobalt-precorrin-4 C11-methyltransferase: cobM (NQK81_14625).
Step 6: Precorrin 5 <=> Precorrin 6X. Precorrin 6X + Acetate + S-Adenosyl-L-homocysteine <=> Precorrin 5 + S-Adenosyl-L-methionine + H2O (R05219, EC 2.1.1.152). Catalysed by precorrin-6A synthase: cobF (NQK81_13860).
Step 7: Precorrin 6X <=> Precorrin 6Y. Precorrin 6Y + NADP+ <=> Precorrin 6X + NADPH + H+ (R05150, EC 1.3.1.54). Catalysed by precorrin-6A/cobalt-precorrin-6A reductase: NQK81_14635.
Step 8: Precorrin 6Y <=> Precorrin 8X. 2 S-Adenosyl-L-methionine + Precorrin 6Y <=> 2 S-Adenosyl-L-homocysteine + Precorrin 8X + CO2 (R05149, EC 2.1.1.132). Catalysed by precorrin-6B C5,15-methyltransferase / cobalt-precorrin-6B C5,C15-methyltransferase: cbiE (NQK81_14620).
Step 9: Precorrin 8X <=> Hydrogenobyrinate (R05177, EC 5.4.99.61). Catalysed by precorrin-8X/cobalt-precorrin-8 methylmutase: NQK81_14665.
Step 10: Hydrogenobyrinate <=> Hydrogenobyrinate a,c diamide. Hydrogenobyrinate + 2 L-Glutamine + 2 ATP + 2 H2O <=> Hydrogenobyrinate a,c diamide + 2 Orthophosphate + 2 L-Glutamate + 2 ADP (R05224, EC 6.3.5.9). Catalysed by cobyrinic acid a,c-diamide synthase: NQK81_14605.
Step 11: Hydrogenobyrinate a,c diamide <=> Cob(II)yrinate a,c diamide. Hydrogenobyrinate a,c diamide + Cobalt ion + ATP + H2O <=> Cob(II)yrinate a,c diamide + Orthophosphate + ADP + H+ (R05227, EC 6.6.1.2). Catalysed by cobaltochelatase CobN: cobN (NQK81_14725); cobaltochelatase CobS: NQK81_43135; cobaltochelatase CobT: NQK81_43130.

[Histidine biosynthesis, PRPP => histidine (module M00026, complete in this genome)]
Step 1: 5-Phospho-alpha-D-ribose 1-diphosphate <=> 1-(5-Phospho-D-ribosyl)-ATP. 1-(5-Phospho-D-ribosyl)-ATP + Diphosphate <=> ATP + 5-Phospho-alpha-D-ribose 1-diphosphate (R01071, EC 2.4.2.17). Catalysed by ATP phosphoribosyltransferase: hisG (NQK81_03565).
Step 2: 1-(5-Phospho-D-ribosyl)-ATP <=> Phosphoribosyl-AMP. 1-(5-Phospho-D-ribosyl)-ATP + H2O <=> Phosphoribosyl-AMP + Diphosphate (R04035, EC 3.6.1.31). Catalysed by phosphoribosyl-ATP pyrophosphohydrolase: NQK81_03570.
Step 3: Phosphoribosyl-AMP <=> 5-(5-Phospho-D-ribosylaminoformimino)-1-(5-phosphoribosyl)-imidazole-4-carboxamide. Phosphoribosyl-AMP + H2O <=> 5-(5-Phospho-D-ribosylaminoformimino)-1-(5-phosphoribosyl)-imidazole-4-carboxamide (R04037, EC 3.5.4.19). Catalysed by phosphoribosyl-AMP cyclohydrolase: hisI (NQK81_38530).
Step 4: 5-(5-Phospho-D-ribosylaminoformimino)-1-(5-phosphoribosyl)-imidazole-4-carboxamide <=> N-(5'-Phospho-D-1'-ribulosylformimino)-5-amino-1-(5''-phospho-D-ribosyl)-4-imidazolecarboxamide (R04640, EC 5.3.1.16). Catalysed by phosphoribosyl isomerase A: priA (NQK81_38470).
Step 5: N-(5'-Phospho-D-1'-ribulosylformimino)-5-amino-1-(5''-phospho-D-ribosyl)-4-imidazolecarboxamide <=> D-erythro-1-(Imidazol-4-yl)glycerol 3-phosphate. N-(5'-Phospho-D-1'-ribulosylformimino)-5-amino-1-(5''-phospho-D-ribosyl)-4-imidazolecarboxamide + L-Glutamine <=> D-erythro-1-(Imidazol-4-yl)glycerol 3-phosphate + 1-(5'-Phosphoribosyl)-5-amino-4-imidazolecarboxamide + L-Glutamate (R04558, EC 4.3.2.10). Catalysed by imidazole glycerol-phosphate synthase subunit HisF: hisF (NQK81_38520); imidazole glycerol-phosphate synthase subunit HisH: hisH (NQK81_38465).
Step 6: D-erythro-1-(Imidazol-4-yl)glycerol 3-phosphate <=> 3-(Imidazol-4-yl)-2-oxopropyl phosphate. D-erythro-1-(Imidazol-4-yl)glycerol 3-phosphate <=> 3-(Imidazol-4-yl)-2-oxopropyl phosphate + H2O (R03457, EC 4.2.1.19). Catalysed by imidazoleglycerol-phosphate dehydratase: hisB (NQK81_38365).
Step 7: 3-(Imidazol-4-yl)-2-oxopropyl phosphate <=> L-Histidinol phosphate. L-Histidinol phosphate + 2-Oxoglutarate <=> 3-(Imidazol-4-yl)-2-oxopropyl phosphate + L-Glutamate (R03243, EC 2.6.1.9). Catalysed by histidinol-phosphate aminotransferase: NQK81_00955, cobC (NQK81_14600), hisC (NQK81_27145), NQK81_38360.
Step 8: L-Histidinol phosphate <=> L-Histidinol. L-Histidinol phosphate + H2O <=> L-Histidinol + Orthophosphate (R03013, EC 3.1.3.15). Catalysed by histidinol-phosphatase: hisN (NQK81_18075).
Step 9: L-Histidinol <=> L-Histidinal. L-Histidinol + NAD+ <=> L-Histidinal + NADH + H+ (R03012, EC 1.1.1.23). Catalysed by histidinol dehydrogenase: hisD (NQK81_38355).
Step 10: L-Histidinal <=> L-Histidine. L-Histidinal + H2O + NAD+ <=> L-Histidine + NADH + H+ (R01163, EC 1.1.1.23). Catalysed by histidinol dehydrogenase: hisD.
